One subsystem of EMBL GEMs Roseburia intestinalis L1 82, a genome-scale metabolic model of Roseburia intestinalis L1 82: 80 reactions and 23 genes.
The model file names no subsystems; reactions are grouped by the subsystem or pathway that their identifiers have in BiGG, VMH, KEGG or MetaCyc, so a group may be only a fragment of its pathway.

1. 1,2 diacylglycerol transport via flipping (periplasm to cytoplasm, n-C12:0)
   1,2-Diacyl-sn-glycerol (didodecanoyl, n-C12:0) [periplasm] -> 1,2-Diacyl-sn-glycerol (didodecanoyl, n-C12:0) [cytosol]

2. 1,2 diacylglycerol transport via flipping (periplasm to cytoplasm, n-C14:0)
   1,2-Diacyl-sn-glycerol (ditetradecanoyl, n-C14:0) [periplasm] -> 1,2-Diacyl-sn-glycerol (ditetradecanoyl, n-C14:0) [cytosol]

3. 1,2 diacylglycerol transport via flipping (periplasm to cytoplasm, n-C14:1)
   1,2-Diacyl-sn-glycerol (ditetradec-7-enoyl, n-C14:1) [periplasm] -> 1,2-Diacyl-sn-glycerol (ditetradec-7-enoyl, n-C14:1) [cytosol]

4. 1,2 diacylglycerol transport via flipping (periplasm to cytoplasm, n-C16:0)
   1,2-Diacyl-sn-glycerol (dihexadecanoyl, n-C16:0) [periplasm] -> 1,2-Diacyl-sn-glycerol (dihexadecanoyl, n-C16:0) [cytosol]

5. 1,2 diacylglycerol transport via flipping (periplasm to cytoplasm, n-C16:1)
   1,2-Diacyl-sn-glycerol (dihexadec-9-enoyl, n-C16:1) [periplasm] -> 1,2-Diacyl-sn-glycerol (dihexadec-9-enoyl, n-C16:1) [cytosol]

6. 1,2 diacylglycerol transport via flipping (periplasm to cytoplasm, n-C18:0)
   1,2-Diacyl-sn-glycerol (dioctadecanoyl, n-C18:0) [periplasm] -> 1,2-Diacyl-sn-glycerol (dioctadecanoyl, n-C18:0) [cytosol]

7. 1,2 diacylglycerol transport via flipping (periplasm to cytoplasm, n-C18:1)
   1,2-Diacyl-sn-glycerol (dioctadec-11-enoyl, n-C18:1) [periplasm] -> 1,2-Diacyl-sn-glycerol (dioctadec-11-enoyl, n-C18:1) [cytosol]

8. 2-Acyl-sn-glycero-3-phosphatidate (n-C12:0) transporter via facilitated diffusion (periplasm)
   2-dodecanoyl-sn-glycerol 3-phosphate [periplasm] -> 2-dodecanoyl-sn-glycerol 3-phosphate [cytosol]

9. 2-Acyl-sn-glycero-3-phosphatidate (n-C14:0) transporter via facilitated diffusion (periplasm)
   2-tetradecanoyl-sn-glycerol 3-phosphate [periplasm] -> 2-tetradecanoyl-sn-glycerol 3-phosphate [cytosol]

10. 2-Acyl-sn-glycero-3-phosphatidate (n-C16:0) transporter via facilitated diffusion (periplasm)
   2-hexadecanoyl-sn-glycerol 3-phosphate [periplasm] -> 2-hexadecanoyl-sn-glycerol 3-phosphate [cytosol]

11. 2-Acyl-sn-glycero-3-phosphatidate (n-C18:0) transporter via facilitated diffusion (periplasm)
   2-octadecanoyl-sn-glycerol 3-phosphate [periplasm] -> 2-octadecanoyl-sn-glycerol 3-phosphate [cytosol]

12. 2-Acyl-sn-glycero-3-phosphatidate (n-C18:1) transporter via facilitated diffusion (periplasm)
   2-octadec-11-enoyl-sn-glycerol 3-phosphate [periplasm] -> 2-octadec-11-enoyl-sn-glycerol 3-phosphate [cytosol]

13. 2-Acyl-sn-glycero-3-phosphoethanolamine (n-C12:0) transporter via facilitated diffusion (periplasm)
   2-Acyl-sn-glycero-3-phosphoethanolamine (n-C12:0) [periplasm] -> 2-Acyl-sn-glycero-3-phosphoethanolamine (n-C12:0) [cytosol]

14. 2-Acyl-sn-glycero-3-phosphoethanolamine (n-C14:0) transporter via facilitated diffusion (periplasm)
   2-Acyl-sn-glycero-3-phosphoethanolamine (n-C14:0) [periplasm] -> 2-Acyl-sn-glycero-3-phosphoethanolamine (n-C14:0) [cytosol]

15. 2-Acyl-sn-glycero-3-phosphoethanolamine (n-C16:0) transporter via facilitated diffusion (periplasm)
   2-Acyl-sn-glycero-3-phosphoethanolamine (n-C16:0) [periplasm] -> 2-Acyl-sn-glycero-3-phosphoethanolamine (n-C16:0) [cytosol]

16. 2-Acyl-sn-glycero-3-phosphoethanolamine (n-C16:1) transporter via facilitated diffusion (periplasm)
   2-Acyl-sn-glycero-3-phosphoethanolamine (n-C16:1) [periplasm] -> 2-Acyl-sn-glycero-3-phosphoethanolamine (n-C16:1) [cytosol]

17. 2-Acyl-sn-glycero-3-phosphoethanolamine (n-C18:0) transporter via facilitated diffusion (periplasm)
   2-Acyl-sn-glycero-3-phosphoethanolamine (n-C18:0) [periplasm] -> 2-Acyl-sn-glycero-3-phosphoethanolamine (n-C18:0) [cytosol]

18. 2-Acyl-sn-glycero-3-phosphoethanolamine (n-C18:1) transporter via facilitated diffusion (periplasm)
   2-Acyl-sn-glycero-3-phosphoethanolamine (n-C18:1) [periplasm] -> 2-Acyl-sn-glycero-3-phosphoethanolamine (n-C18:1) [cytosol]

19. 2-Acyl-sn-glycero-3-phosphoglycerol (n-C16:1) transporter via facilitated diffusion (periplasm)
   2-Acyl-sn-glycero-3-phosphoglycerol (n-C16:1) [periplasm] -> 2-Acyl-sn-glycero-3-phosphoglycerol (n-C16:1) [cytosol]

20. Na+/Isovalerate symport (periplasm)
   Sodium [periplasm] + 3-Methylbutanoic acid [periplasm] -> Sodium [cytosol] + 3-Methylbutanoic acid [cytosol]

21. 3OXOADPt LPAREN pp RPAREN
   H+ [periplasm] + 3-Oxoadipate [periplasm] <-> H+ [cytosol] + 3-Oxoadipate [cytosol]

22. N-Acetyl-D-glucosamine transport via PEP:Pyr PTS  (periplasm)
   Phosphoenolpyruvate [cytosol] + N-Acetyl-D-glucosamine [periplasm] -> N-Acetyl-D-glucosamine 6-phosphate [cytosol] + Pyruvate [cytosol]
   Genes: WP_006856693.1 and WP_006857949.1

23. Butyrate transport via proton symport, reversible (periplasm)
   Butyrate (n-C4:0) [periplasm] + H+ [periplasm] <-> Butyrate (n-C4:0) [cytosol] + H+ [cytosol]

24. CO2 transporter via diffusion (periplasm)
   CO2 [periplasm] <-> CO2 [cytosol]
   Genes: none (spontaneous)

25. Chromate transport via ABC system (periplasm)
   ATP [cytosol] + H2O [cytosol] + Chromate [periplasm] -> ADP [cytosol] + H+ [cytosol] + Phosphate [cytosol] + Chromate [cytosol]
   Genes: WP_006856322.1 and WP_006856324.1 and WP_006856325.1 and WP_044998766.1

26. Cytidine transport in via proton symport (periplasm)
   Cytidine [periplasm] + H+ [periplasm] <-> Cytidine [cytosol] + H+ [cytosol]

27. Ethanol reversible transport via diffusion (periplasm)
   Ethanol [periplasm] <-> Ethanol [cytosol]
   Genes: none (spontaneous)

28. Iron (II) transport via ABC system (GTP) (periplasm)
   GTP [cytosol] + H2O [cytosol] + Fe2+ [periplasm] -> Fe2+ [cytosol] + GDP [cytosol] + H+ [cytosol] + Phosphate [cytosol]
   Genes: WP_006856087.1

29. Iron (III) transport via ABC system (GTP) (periplasm)
   GTP [cytosol] + H2O [cytosol] + Fe3+ [periplasm] -> Fe3+ [cytosol] + GDP [cytosol] + H+ [cytosol] + Phosphate [cytosol]
   Genes: WP_006856087.1

30. Formate transport via diffusion (cytoplasm to periplasm)
   Formate [cytosol] -> Formate [periplasm]

31. D-galactose transport via ABC system (periplasm), EC 3.6.3.17
   ATP [cytosol] + H2O [cytosol] + D-Galactose [periplasm] -> ADP [cytosol] + D-Galactose [cytosol] + H+ [cytosol] + Phosphate [cytosol]
   Genes: WP_006855628.1 and WP_006855633.1 and WP_006855634.1

32. D-galacturonate transport via proton symport, reversible (periplasm)
   D-Galacturonate [periplasm] + H+ [periplasm] <-> D-Galacturonate [cytosol] + H+ [cytosol]

33. D-glucose transport via ABC system (periplasm), EC 3.6.3.17
   ATP [cytosol] + H2O [cytosol] + D-Glucose [periplasm] -> ADP [cytosol] + D-Glucose [cytosol] + H+ [cytosol] + Phosphate [cytosol]
   Genes: WP_006855628.1 and WP_006855633.1 and WP_006855634.1

34. D-gluconate transport via proton symport, reversible (periplasm)
   D-Gluconate [periplasm] + H+ [periplasm] <-> D-Gluconate [cytosol] + H+ [cytosol]
   Genes: WP_006857387.1

35. L-glutamate transport via proton symport, reversible (periplasm)
   L-Glutamate [periplasm] + H+ [periplasm] <-> L-Glutamate [cytosol] + H+ [cytosol]

36. Na+/glutamate symport (periplasm)
   L-Glutamate [periplasm] + Sodium [periplasm] -> L-Glutamate [cytosol] + Sodium [cytosol]
   Genes: WP_006856727.1

37. Guanosine transport in via proton symport (periplasm)
   Guanosine [periplasm] + H+ [periplasm] -> Guanosine [cytosol] + H+ [cytosol]

38. H2O transport via diffusion (periplasm)
   H2O [periplasm] <-> H2O [cytosol]
   Genes: none (spontaneous)

39. Hypoxanthine transport in via proton symport (periplasm)
   H+ [periplasm] + Hypoxanthine [periplasm] -> H+ [cytosol] + Hypoxanthine [cytosol]

40. L-alanyl-L-glutamate transport in via proton symport (periplasm)
   L-alanine-L-glutamate [periplasm] + H+ [periplasm] -> L-alanine-L-glutamate [cytosol] + H+ [cytosol]

41. L-lysine transport in via proton symport (periplasm)
   H+ [periplasm] + L-Lysine [periplasm] -> H+ [cytosol] + L-Lysine [cytosol]

42. 2-O-alpha-mannosyl-D-glycerate transport via PEP:Pyr PTS (periplasm)
   Phosphoenolpyruvate [cytosol] + 2(alpha-D-Mannosyl)-D-glycerate [periplasm] -> 2(alpha-D-Mannosyl-6-phosphate)-D-glycerate [cytosol] + Pyruvate [cytosol]

43. Methanol reversible transport via diffusion (periplasm)
   Methanol [periplasm] <-> Methanol [cytosol]
   Genes: none (spontaneous)

44. Nitrogen exchange, diffusion (periplasm)
   Nitrogen [periplasm] <-> Nitrogen [cytosol]

45. Phosphatidate transport via ABC system (n-C12:0, periplasm)
   ATP [cytosol] + H2O [cytosol] + 1,2-didodecanoyl-sn-glycerol 3-phosphate [cytosol] -> ADP [cytosol] + H+ [cytosol] + Phosphate [cytosol] + 1,2-didodecanoyl-sn-glycerol 3-phosphate [periplasm]
   Genes: WP_006856181.1 or WP_006857641.1

46. Phosphatidate transport via ABC system (n-C14:0, periplasm)
   ATP [cytosol] + H2O [cytosol] + 1,2-ditetradecanoyl-sn-glycerol 3-phosphate [cytosol] -> ADP [cytosol] + H+ [cytosol] + Phosphate [cytosol] + 1,2-ditetradecanoyl-sn-glycerol 3-phosphate [periplasm]
   Genes: WP_006856181.1 or WP_006857641.1

47. Phosphatidate transport via ABC system (n-C14:1, periplasm)
   ATP [cytosol] + H2O [cytosol] + 1,2-ditetradec-7-enoyl-sn-glycerol 3-phosphate [cytosol] -> ADP [cytosol] + H+ [cytosol] + Phosphate [cytosol] + 1,2-ditetradec-7-enoyl-sn-glycerol 3-phosphate [periplasm]
   Genes: WP_006856181.1 or WP_006857641.1

48. Phosphatidate transport via ABC system (n-C16:0, periplasm)
   ATP [cytosol] + H2O [cytosol] + 1,2-dihexadecanoyl-sn-glycerol 3-phosphate [cytosol] -> ADP [cytosol] + H+ [cytosol] + Phosphate [cytosol] + 1,2-dihexadecanoyl-sn-glycerol 3-phosphate [periplasm]
   Genes: WP_006856181.1 or WP_006857641.1

49. Phosphatidate transport via ABC system (n-C18:0, periplasm)
   ATP [cytosol] + H2O [cytosol] + 1,2-dioctadecanoyl-sn-glycerol 3-phosphate [cytosol] -> ADP [cytosol] + H+ [cytosol] + Phosphate [cytosol] + 1,2-dioctadecanoyl-sn-glycerol 3-phosphate [periplasm]
   Genes: WP_006856181.1 or WP_006857641.1

50. Phosphatidate transport via ABC system (n-C18:1, periplasm)
   ATP [cytosol] + H2O [cytosol] + 1,2-dioctadec-11-enoyl-sn-glycerol 3-phosphate [cytosol] -> ADP [cytosol] + H+ [cytosol] + Phosphate [cytosol] + 1,2-dioctadec-11-enoyl-sn-glycerol 3-phosphate [periplasm]
   Genes: WP_006856181.1 or WP_006857641.1

51. Phosphatidylethanolamine transport via ABC system (n-C12:0, periplasm)
   ATP [cytosol] + H2O [cytosol] + Phosphatidylethanolamine (didodecanoyl, n-C12:0) [cytosol] -> ADP [cytosol] + H+ [cytosol] + Phosphate [cytosol] + Phosphatidylethanolamine (didodecanoyl, n-C12:0) [periplasm]
   Genes: WP_006856181.1 or WP_006857641.1 or WP_006859427.1

52. Phosphatidylethanolamine transport via ABC system (n-C14:0, periplasm)
   ATP [cytosol] + H2O [cytosol] + Phosphatidylethanolamine (ditetradecanoyl, n-C14:0) [cytosol] -> ADP [cytosol] + H+ [cytosol] + Phosphate [cytosol] + Phosphatidylethanolamine (ditetradecanoyl, n-C14:0) [periplasm]
   Genes: WP_006856181.1 or WP_006857641.1

53. Phosphatidylethanolamine transport via ABC system (n-C16:0, periplasm)
   ATP [cytosol] + H2O [cytosol] + Phosphatidylethanolamine (dihexadecanoyl, n-C16:0) [cytosol] -> ADP [cytosol] + H+ [cytosol] + Phosphate [cytosol] + Phosphatidylethanolamine (dihexadecanoyl, n-C16:0) [periplasm]
   Genes: WP_006856181.1 or WP_006857641.1 or WP_006859427.1

54. Phosphatidylethanolamine transport via ABC system (n-C16:1, periplasm)
   ATP [cytosol] + H2O [cytosol] + Phosphatidylethanolamine (dihexadec-9enoyl, n-C16:1) [cytosol] -> ADP [cytosol] + H+ [cytosol] + Phosphate [cytosol] + Phosphatidylethanolamine (dihexadec-9enoyl, n-C16:1) [periplasm]
   Genes: WP_006856181.1 or WP_006857641.1 or WP_006859427.1

55. Phosphatidylethanolamine transport via ABC system (n-C18:0, periplasm)
   ATP [cytosol] + H2O [cytosol] + Phosphatidylethanolamine (dioctadecanoyl, n-C18:0) [cytosol] -> ADP [cytosol] + H+ [cytosol] + Phosphate [cytosol] + Phosphatidylethanolamine (dioctadecanoyl, n-C18:0) [periplasm]
   Genes: WP_006856181.1 or WP_006857641.1 or WP_006859427.1

56. Phosphatidylethanolamine transport via ABC system (n-C18:1, periplasm)
   ATP [cytosol] + H2O [cytosol] + Phosphatidylethanolamine (dioctadec-11-enoyl, n-C18:1) [cytosol] -> ADP [cytosol] + H+ [cytosol] + Phosphate [cytosol] + Phosphatidylethanolamine (dioctadec-11-enoyl, n-C18:1) [periplasm]
   Genes: WP_006856181.1 or WP_006857641.1 or WP_006859427.1

57. Phosphatidylglycerol transport via ABC system (n-C12:0, periplasm)
   ATP [cytosol] + H2O [cytosol] + Phosphatidylglycerol (didodecanoyl, n-C12:0) [cytosol] -> ADP [cytosol] + H+ [cytosol] + Phosphate [cytosol] + Phosphatidylglycerol (didodecanoyl, n-C12:0) [periplasm]
   Genes: WP_006856181.1 or WP_006857641.1

58. Phosphatidylglycerol transport via ABC system (n-C14:0, periplasm)
   ATP [cytosol] + H2O [cytosol] + Phosphatidylglycerol (ditetradecanoyl, n-C14:0) [cytosol] -> ADP [cytosol] + H+ [cytosol] + Phosphate [cytosol] + Phosphatidylglycerol (ditetradecanoyl, n-C14:0) [periplasm]
   Genes: WP_006856181.1 or WP_006857641.1

59. Phosphatidylglycerol transport via ABC system (n-C14:1, periplasm)
   ATP [cytosol] + H2O [cytosol] + Phosphatidylglycerol (ditetradec-7-enoyl, n-C14:1) [cytosol] -> ADP [cytosol] + H+ [cytosol] + Phosphate [cytosol] + Phosphatidylglycerol (ditetradec-7-enoyl, n-C14:1) [periplasm]
   Genes: WP_006856181.1 or WP_006857641.1

60. Phosphatidylglycerol transport via ABC system (n-C16:0, periplasm)
   ATP [cytosol] + H2O [cytosol] + Phosphatidylglycerol (dihexadecanoyl, n-C16:0) [cytosol] -> ADP [cytosol] + H+ [cytosol] + Phosphate [cytosol] + Phosphatidylglycerol (dihexadecanoyl, n-C16:0) [periplasm]
   Genes: WP_006856181.1 or WP_006857641.1

61. Phosphatidylglycerol transport via ABC system (n-C16:1, periplasm)
   ATP [cytosol] + H2O [cytosol] + Phosphatidylglycerol (dihexadec-9-enoyl, n-C16:1) [cytosol] -> ADP [cytosol] + H+ [cytosol] + Phosphate [cytosol] + Phosphatidylglycerol (dihexadec-9-enoyl, n-C16:1) [periplasm]
   Genes: WP_006856181.1 or WP_006857641.1

62. Phosphatidylglycerol transport via ABC system (n-C18:0, periplasm)
   ATP [cytosol] + H2O [cytosol] + Phosphatidylglycerol (dioctadecanoyl, n-C18:0) [cytosol] -> ADP [cytosol] + H+ [cytosol] + Phosphate [cytosol] + Phosphatidylglycerol (dioctadecanoyl, n-C18:0) [periplasm]
   Genes: WP_006856181.1 or WP_006857641.1

63. Phosphatidylglycerol transport via ABC system (n-C18:1, periplasm)
   ATP [cytosol] + H2O [cytosol] + Phosphatidylglycerol (dioctadec-11-enoyl, n-C18:1) [cytosol] -> ADP [cytosol] + H+ [cytosol] + Phosphate [cytosol] + Phosphatidylglycerol (dioctadec-11-enoyl, n-C18:1) [periplasm]
   Genes: WP_006856181.1 or WP_006857641.1

64. Phosphatidylglycerophosphate transport via ABC system (n-C12:0, periplasm)
   ATP [cytosol] + H2O [cytosol] + Phosphatidylglycerophosphate (didodecanoyl, n-C12:0) [cytosol] -> ADP [cytosol] + H+ [cytosol] + Phosphate [cytosol] + Phosphatidylglycerophosphate (didodecanoyl, n-C12:0) [periplasm]
   Genes: WP_006856181.1 or WP_006857641.1 or WP_006859427.1

65. Phosphatidylglycerophosphate transport via ABC system (n-C14:0, periplasm)
   ATP [cytosol] + H2O [cytosol] + Phosphatidylglycerophosphate (ditetradecanoyl, n-C14:0) [cytosol] -> ADP [cytosol] + H+ [cytosol] + Phosphate [cytosol] + Phosphatidylglycerophosphate (ditetradecanoyl, n-C14:0) [periplasm]
   Genes: WP_006856181.1 or WP_006857641.1

66. Phosphatidylglycerophosphate transport via ABC system (n-C14:1, periplasm)
   ATP [cytosol] + H2O [cytosol] + Phosphatidylglycerophosphate (ditetradec-7-enoyl, n-C14:1) [cytosol] -> ADP [cytosol] + H+ [cytosol] + Phosphate [cytosol] + Phosphatidylglycerophosphate (ditetradec-7-enoyl, n-C14:1) [periplasm]
   Genes: WP_006856181.1 or WP_006857641.1

67. Phosphatidylglycerophosphate transport via ABC system (n-C16:0, periplasm)
   ATP [cytosol] + H2O [cytosol] + Phosphatidylglycerophosphate (dihexadecanoyl, n-C16:0) [cytosol] -> ADP [cytosol] + H+ [cytosol] + Phosphate [cytosol] + Phosphatidylglycerophosphate (dihexadecanoyl, n-C16:0) [periplasm]
   Genes: WP_006856181.1 or WP_006857641.1 or WP_006859427.1

68. Phosphatidylglycerophosphate transport via ABC system (n-C16:1, periplasm)
   ATP [cytosol] + H2O [cytosol] + Phosphatidylglycerophosphate (dihexadec-9-enoyl, n-C16:1) [cytosol] -> ADP [cytosol] + H+ [cytosol] + Phosphate [cytosol] + Phosphatidylglycerophosphate (dihexadec-9-enoyl, n-C16:1) [periplasm]
   Genes: WP_006856181.1 or WP_006857641.1 or WP_006859427.1

69. Phosphatidylglycerophosphate transport via ABC system (n-C18:0, periplasm)
   ATP [cytosol] + H2O [cytosol] + Phosphatidylglycerophosphate (dioctadecanoyl, n-C18:0) [cytosol] -> ADP [cytosol] + H+ [cytosol] + Phosphate [cytosol] + Phosphatidylglycerophosphate (dioctadecanoyl, n-C18:0) [periplasm]
   Genes: WP_006856181.1 or WP_006857641.1 or WP_006859427.1

70. Phosphatidylglycerophosphate transport via ABC system (n-C18:1, periplasm)
   ATP [cytosol] + H2O [cytosol] + Phosphatidylglycerophosphate (dioctadec-11-enoyl, n-C18:1) [cytosol] -> ADP [cytosol] + H+ [cytosol] + Phosphate [cytosol] + Phosphatidylglycerophosphate (dioctadec-11-enoyl, n-C18:1) [periplasm]
   Genes: WP_006856181.1 or WP_006857641.1 or WP_006859427.1

71. Na+/Propionate symporter (periplasm)
   Sodium [periplasm] + Propionate (n-C3:0) [periplasm] -> Sodium [cytosol] + Propionate (n-C3:0) [cytosol]
   Genes: WP_006858305.1

72. L-proline reversible transport via proton symport (periplasm)
   H+ [periplasm] + L-Proline [periplasm] <-> H+ [cytosol] + L-Proline [cytosol]

73. Na+/Proline-L symporter (periplasm)
   Sodium [periplasm] + L-Proline [periplasm] -> Sodium [cytosol] + L-Proline [cytosol]
   Genes: WP_006858305.1

74. D-ribose transport via ABC system (periplasm), EC 3.6.3.17
   ATP [cytosol] + H2O [cytosol] + D-Ribose [periplasm] -> ADP [cytosol] + H+ [cytosol] + Phosphate [cytosol] + D-Ribose [cytosol]
   Genes: WP_006856953.1 or (WP_006856863.1 and WP_006856928.1 and WP_006856930.1)

75. Sulfite transport via ABC system (periplasm)
   ATP [cytosol] + H2O [cytosol] + Sulfite [periplasm] -> ADP [cytosol] + H+ [cytosol] + Phosphate [cytosol] + Sulfite [cytosol]
   Genes: WP_006856322.1 and WP_006856324.1 and WP_006856325.1 and WP_044998766.1

76. L-xylulose transport in via proton symport (periplasm)
   H+ [periplasm] + L-Xylulose [periplasm] -> H+ [cytosol] + L-Xylulose [cytosol]

77. D-arabinose transport via proton symport (periplasm)
   H+ [periplasm] + D Arabinose [periplasm] -> H+ [cytosol] + D Arabinose [cytosol]

78. D-arabinose transport via proton antiport (periplasm)
   H+ [periplasm] + D Arabinose [cytosol] -> H+ [cytosol] + D Arabinose [periplasm]
   Genes: WP_006855782.1

79. Melibiose transport in via symport (periplasm)
   H+ [periplasm] + Melibiose [periplasm] -> H+ [cytosol] + Melibiose [cytosol]
   Genes: WP_006855977.1 or WP_006859545.1

80. Melibiose transport in via antiport (periplasm)
   Melibiose [cytosol] + H+ [periplasm] -> H+ [cytosol] + Melibiose [periplasm]

Genes: WP_006856693.1, WP_006857949.1, WP_006856322.1, WP_006856324.1, WP_006856325.1, WP_044998766.1, WP_006855782.1, WP_006856087.1, WP_006855628.1, WP_006855633.1, WP_006855634.1, WP_006857387.1, WP_006856727.1, WP_006855977.1, WP_006859545.1, WP_006856181.1, WP_006857641.1, WP_006859427.1, WP_006858305.1, WP_006856953.1, WP_006856863.1, WP_006856928.1, WP_006856930.1

Subsystem: Transport, Inner Membrane